One subsystem of 1261070.4 (emmamglass/bacterialvaginosis_interactions), a genome-scale metabolic model of Gardnerella vaginalis JCP8481B: 34 reactions and 35 genes.
The model file names no subsystems; reactions are grouped by the subsystem or pathway that their identifiers have in BiGG, VMH, KEGG or MetaCyc, so a group may be only a fragment of its pathway.
Gene identifiers with a prefix, such as gva:HMPREF0424_0918, appear to be sequence matches in KEGG and can belong to other species.

1. CARBPSYN-RXN, EC 6.3.5.5
   L-Glutamine + H2CO3 + H2O + 2 ATP → 2 ADP + L-Glutamate + Carbamoylphosphate + Phosphate + 2 H+  (cytosol)
   Genes: gva:HMPREF0424_0918 or gva:HMPREF0424_0917 or ome:OLMES_5582 or haxi:HAALTHF_04080n

2. ASPCARBTRANS-RXN, EC 2.1.3.2
   L-Aspartate + Carbamoylphosphate → Phosphate + H+ + N-Carbamoyl-L-aspartate  (cytosol)
   Genes: gva:HMPREF0424_0927

3. Dihydroorotase, EC 3.5.2.3
   N-Carbamoyl-L-aspartate + H+ ⇌ S-Dihydroorotate + H2O  (cytosol)
   Genes: gva:HMPREF0424_0926

4. (S)-dihydroorotate:quinone oxidoreductase, EC 1.3.5.2
   Chinone + S-Dihydroorotate ⇌ Quinol + Orotate  (cytosol)
   Genes: gva:HMPREF0424_0305

5. OPRT, EC 2.4.2.10
   PPi + H+ + Orotidylic acid ⇌ Orotate + PRPP  (cytosol)
   Genes: gva:HMPREF0424_0921

6. UMP diphosphorylase, EC 2.4.2.9
   Uracil + PRPP → PPi + H+ + UMP  (cytosol)
   Genes: gvg:HMPREF0421_20089

7. Rxnqt-4150, EC 3.1.3.5
   H2O + UMP → Uridine + Phosphate  (cytosol)
   Genes: bana:BARAN1_0251

8. Uridine:Phosphate Alpha-D-Ribosyltransferase, EC 2.4.2.2, 2.4.2.3
   Phosphate + Uridine ⇌ Uracil + Ribose 1-phosphate  (cytosol)
   Genes: psyt:DSAG12_03462

9. deoxyuridine:orthophosphate 2-deoxy-D-ribosyltransferase, EC 2.4.2.1, 2.4.2.23, 2.4.2.3
   Phosphate + Deoxyuridine ⇌ Uracil + deoxyribose-1-phosphate  (cytosol)
   Genes: psyt:DSAG12_03462

10. dUTP:uridine 5'-phosphotransferase, EC 2.7.1.48
   Uridine + dUTP ⇌ H+ + UMP + dUDP  (cytosol)

11. Ump Kinase, EC 2.7.4.14, 2.7.4.22, 2.7.4.4
   ATP + H+ + UMP ⇌ UDP + ADP  (cytosol)
   Genes: ske:Sked_19860 or gva:HMPREF0424_0807

12. 2'-Deoxyuridine 5'-diphosphate:oxidized-thioredoxin, EC 1.17.4.1
   UDP + trdrd ⇌ dUDP + H2O + trdox  (cytosol)
   Genes: gva:HMPREF0424_0177 or jpo:G7058_09485 or kcr:Kcr_0134 or gva:HMPREF0424_0176

13. ATP:dUMP phosphotransferase, EC 2.7.4.4, 2.7.4.9
   ATP + H+ + dUMP ⇌ ADP + dUDP  (cytosol)
   Genes: gva:HMPREF0424_1272

14. Thioredoxin Reductase (Nadph), EC 1.6.4.5, 1.8.1.9
   trdox + NADPH + H+ ⇌ trdrd + NADP  (cytosol)
   Genes: tmar:MARIT_0467 or bpf:BpOF4_05340 or myv:G155_14230 or gva:HMPREF0424_0054

15. 2'-Deoxycytidine diphosphate:oxidized-thioredoxin 2'-oxidoreductase, EC 1.17.4.1
   CDP + trdrd ⇌ H2O + dCDP + trdox  (cytosol)
   Genes: gva:HMPREF0424_0177 or jpo:G7058_09485 or kcr:Kcr_0134 or gva:HMPREF0424_0176

16. Cytidylate Kinase, EC 2.7.4.14, 2.7.4.25
   ATP + H+ + dCMP ⇌ dCDP + ADP  (cytosol)
   Genes: ske:Sked_19860

17. (S)-Dihydroorotate:Nad+ Oxidoreductase, EC 1.3.1.14, 1.3.3.2
   NAD + S-Dihydroorotate ⇌ NADH + H+ + Orotate  (cytosol)
   Genes: gva:HMPREF0424_0923

18. ODCase, EC 4.1.1.23
   Orotidylic acid + H+ → UMP + CO2  (cytosol)
   Genes: gva:HMPREF0424_0925 or gva:HMPREF0424_0916

19. 5'-Nucleotidase (Dcmp), EC 3.1.3.-, 3.1.3.5
   dCMP + H2O → Deoxycytidine + Phosphate  (cytosol)
   Genes: bana:BARAN1_0251

20. Cytidine-5'-Monophosphate Phosphohydrolase, EC 3.1.3.5, 3.1.3.91
   CMP + H2O → Cytidine + Phosphate  (cytosol)
   Genes: bana:BARAN1_0251

21. Dctp Deaminase, EC 3.5.4.13
   dCTP + H2O + H+ ⇌ dUTP + NH3  (cytosol)
   Genes: gva:HMPREF0424_1348

22. Dutp Pyrophosphatase, EC 3.6.1.19, 3.6.1.23
   H2O + dUTP → PPi + 2 H+ + dUMP  (cytosol)
   Genes: gva:HMPREF0424_0703 or cst:CLOST_0588 or gva:HMPREF0424_0340

23. 5'-Nucleotidase (Dump), EC 3.1.3.5
   dUMP + H2O → Deoxyuridine + Phosphate  (cytosol)
   Genes: bana:BARAN1_0251

24. 5,10-Methylenetetrahydrofolate:dUMP C-methyltransferase, EC 2.1.1.45
   5-10-Methylenetetrahydrofolate + dUMP → dTMP + Dihydrofolate  (cytosol)
   Genes: gva:HMPREF0424_0404

25. 5'-nucleotidase (dTMP), EC 3.1.3.35, 3.1.3.5
   dTMP + H2O → Thymidine + Phosphate  (cytosol)
   Genes: bana:BARAN1_0251

26. Thymidylate Kinase, EC 2.7.4.12, 2.7.4.13, 2.7.4.9
   ATP + H+ + dTMP ⇌ dTDP + ADP  (cytosol)
   Genes: gva:HMPREF0424_1272

27. Atp:Dtdp Phosphotransferase, EC 2.7.4.6
   ATP + dTDP ⇌ TTP + ADP  (cytosol)

28. Cytidylate Kinase, EC 2.7.4.14, 2.7.4.25
   ATP + CMP + H+ ⇌ CDP + ADP  (cytosol)
   Genes: ske:Sked_19860

29. ATP:pseudouridine 5'-phosphotransferase, EC 2.7.1.83
   Pseudouridine + ATP ⇌ Pseudouridine 5'-phosphate + ADP + H+  (cytosol)
   Genes: gva:HMPREF0424_0317

30. P1,P4-Bis(5'-Uridyl)-Tetraphosphate Uridylohydrolase, EC 3.6.1.17
   UppppU + H2O → UTP + H+ + UMP  (cytosol)
   Genes: pas:Pars_2202 or tth:TT_C1859

31. CTP aminohydrolase, EC 3.5.4.13
   CTP + H2O + H+ ⇌ NH3 + UTP  (cytosol)
   Genes: gva:HMPREF0424_1348

32. CTP synthase, EC 6.3.4.2
   H2O + ATP + L-Glutamine + UTP → ADP + Phosphate + L-Glutamate + CTP + 2 H+  (cytosol)
   Genes: gva:HMPREF0424_0382

33. Utp:Ammonia Ligase (Adp-Forming), EC 6.3.4.2
   ATP + NH3 + UTP → ADP + Phosphate + CTP + 2 H+  (cytosol)
   Genes: gva:HMPREF0424_0382

34. Cytidine-5'-Monophosphate Phosphoribohydrolase, EC 3.2.2.10
   H2O + CMP ⇌ Cytosine + alpha-D-Ribose 5-phosphate  (cytosol)
   Genes: prag:EKN56_03970

Genes: gva:HMPREF0424_0918, gva:HMPREF0424_0917, ome:OLMES_5582, haxi:HAALTHF_04080n, tmar:MARIT_0467, bpf:BpOF4_05340, myv:G155_14230, gva:HMPREF0424_0054, gva:HMPREF0424_0925, gva:HMPREF0424_0916, bana:BARAN1_0251, gva:HMPREF0424_1348, ske:Sked_19860, gva:HMPREF0424_0807, gva:HMPREF0424_0703, cst:CLOST_0588, gva:HMPREF0424_0340, gva:HMPREF0424_0921, gva:HMPREF0424_0317, gva:HMPREF0424_0404, psyt:DSAG12_03462, gva:HMPREF0424_0177, jpo:G7058_09485, kcr:Kcr_0134, gva:HMPREF0424_0176, gva:HMPREF0424_0926, gva:HMPREF0424_0382, pas:Pars_2202, tth:TT_C1859, gva:HMPREF0424_0927, gva:HMPREF0424_0305, prag:EKN56_03970, gvg:HMPREF0421_20089, gva:HMPREF0424_1272, gva:HMPREF0424_0923

Subsystem: Pyrimidine metabolism